Cardiolipin Biosynthesis CL(18:0/18:2(9Z,12Z)/20:2(11Z,14Z)/16:1(9Z)) (SMP0290089)

Organism: Mus musculus
Category: Metabolite Pathway / Metabolic

Reactions among these elements:
1. Dihydroxyacetone phosphate + NADH => Glycerol 3-phosphate + NAD; catalyst: Glycerol-3-phosphate dehydrogenase [NAD(+)], cytoplasmic (Gpd1)
2. LysoPA(18:0/0:0) + Linoleoyl-CoA => PA(18:0/18:2(9Z,12Z)) + Coenzyme A; catalyst: 1-Acyl-sn-glycerol-3-phosphate acyltransferase epsilon (Agpat5)
3. Cytidine triphosphate + PA(18:0/18:2(9Z,12Z)) => Pyrophosphate + CDP-DG(18:0/18:2(9Z,12Z)); catalyst: Phosphatidate cytidylyltransferase 2 (Cds2)
4. CDP-DG(18:0/18:2(9Z,12Z)) + Glycerol 3-phosphate => PGP(18:0/18:2(9Z,12Z)) + Cytidine monophosphate; catalyst: CDP-diacylglycerol--glycerol-3-phosphate 3-phosphatidyltransferase, mitochondrial (Pgs1)

Proteins:
Glycerol-3-phosphate dehydrogenase [NAD(+)], cytoplasmic (Gpd1, P13707); Glycerol-3-phosphate dehydrogenase [NAD(+)], cytoplasmic (Gpd1, Q5DTS5); 1-Acyl-sn-glycerol-3-phosphate acyltransferase epsilon (Agpat5, Q9D1E8); 1-acyl-sn-glycerol-3-phosphate acyltransferase epsilon (Agpat5, Q8CGN6); Phosphatidate cytidylyltransferase 2 (Cds2, Q99L43); Phosphatidate cytidylyltransferase 2 (Cds2, Q6NSU1); CDP-diacylglycerol--glycerol-3-phosphate 3-phosphatidyltransferase, mitochondrial (Pgs1, Q8BHF7); CDP-diacylglycerol--glycerol-3-phosphate 3-phosphatidyltransferase, mitochondrial (Pgs1, Q8R4R7); Phosphatidylglycerophosphatase and protein-tyrosine phosphatase 1 (Ptpmt1, Q66GT5); Phosphatidylglycerophosphatase and protein-tyrosine phosphatase 1 (Ptpmt1, Q9D622); Glycerol-3-phosphate acyltransferase; Cardiolipin synthase

Genes in the diagram:
Gpam, Crls1

Metabolites:
CDP-DG(18:0/18:2(9Z,12Z)); Coenzyme A; Cytidine monophosphate; Cytidine triphosphate; Dihydroxyacetone phosphate; Glycerol 3-phosphate; Heptadecanoyl-CoA; Hydrogen Ion; Linoleoyl-CoA; LysoPA(18:0/0:0); NAD; NADH; PA(18:0/18:2(9Z,12Z)); PG(16:0/16:0); PGP(18:0/18:2(9Z,12Z)); Phosphate; Pyrophosphate; Water

Summary:
Cardiolipin (CL) is an important component of the inner mitochondrial membrane where it constitutes about 20% of the total lipid composition. It is essential for the optimal function of numerous enzymes that are involved in mitochondrial energy metabolism (Wikipedia). Cardiolipin biosynthesis occurs mainly in the mitochondria, but there also exists an alternative synthesis route for CDP-diacylglycerol that takes place in the endoplasmic reticulum. This second route may supplement this pathway. All membrane-localized enzymes are coloured dark green in the image. First, dihydroxyacetone phosphate (or glycerone phosphate) from glycolysis is used by the cytosolic enzyme glycerol-3-phosphate dehydrogenase [NAD(+)] to synthesize sn-glycerol 3-phosphate. Second, the mitochondrial outer membrane enzyme glycerol-3-phosphate acyltransferase esterifies an acyl-group to the sn-1 position of sn-glycerol 3-phosphate to form 1-acyl-sn-glycerol 3-phosphate (lysophosphatidic acid or LPA). Third, the enzyme 1-acyl-sn-glycerol-3-phosphate acyltransferase converts LPA into phosphatidic acid (PA or 1,2-diacyl-sn-glycerol 3-phosphate) by esterifying an acyl-group to the sn-2 position of the glycerol backbone. PA is then transferred to the inner mitochondrial membrane to continue cardiolipin synthesis. Fourth, magnesium-dependent phosphatidate cytidylyltransferase catalyzes the conversion of PA into CDP-diacylglycerol. Fifth, CDP-diacylglycerol--glycerol-3-phosphate 3-phosphatidyltransferase synthesizes phosphatidylglycerophosphate (PGP). Sixth, phosphatidylglycerophosphatase and protein-tyrosine phosphatase dephosphorylates PGP to form phosphatidylglycerol (PG). Last, cardiolipin synthase catalyzes the synthesis of cardiolipin by transferring a phosphatidyl group from a second CDP-diacylglycerol to PG. It requires a divalent metal cation cofactor.

References:
PMID 3027100, PMID 3755721, PMID 3015943, PMID 1721057, PMID 16682971, PMID 16141072